Pathway: Lysine degradation - Bordetella pertussis B1917
KEGG pathway bpet00310
Organism: Bordetella pertussis B1917 (Prokaryotes > Bacteria > Betaproteobacteria > Bordetella)
Genes are placed on KEGG's reference pathway by orthology. The organism may not use every step.
Class: Metabolism > Amino acid metabolism

Reactions
5-Aminopentanoate <=> 5-Oxopentanoate. 5-Aminopentanoate + 2-Oxoglutarate <=> 5-Oxopentanoate + L-Glutamate (R02274, EC 2.6.1.48). Catalysed by 4-aminobutyrate aminotransferase / (S)-3-amino-2-methylpropionate transaminase / 5-aminovalerate transaminase: B1917_2206.
5-Oxopentanoate <=> Glutarate. 5-Oxopentanoate + NAD+ + H2O <=> Glutarate + NADH + H+ (R02401, EC 1.2.1.20). Catalysed by succinate-semialdehyde dehydrogenase / glutarate-semialdehyde dehydrogenase: gabD (B1917_1749), B1917_3636, gabD (B1917_3065).
Glutarate => Glutaryl-CoA. Glutarate + Succinyl-CoA <=> Glutaryl-CoA + Succinate (R13035, EC 2.8.3.-). Catalysed by glutaryl-CoA transferase: B1917_2054.
Glutaryl-CoA => Crotonoyl-CoA. Glutaryl-CoA + Electron-transferring flavoprotein <=> Crotonoyl-CoA + Reduced electron-transferring flavoprotein + CO2 (R02488, EC 1.3.8.6). Catalysed by glutaryl-CoA dehydrogenase: gcdH (B1917_1459).
Crotonoyl-CoA => (S)-3-Hydroxybutanoyl-CoA. (S)-3-Hydroxybutanoyl-CoA <=> Crotonoyl-CoA + H2O (R03026, EC 4.2.1.17). Catalysed by enoyl-CoA hydratase: B1917_0546.
Acetoacetyl-CoA => Acetyl-CoA. 2 Acetyl-CoA <=> CoA + Acetoacetyl-CoA (R00238, EC 2.3.1.16, 2.3.1.9). Catalysed by acetyl-CoA C-acetyltransferase: B1917_1299, B1917_0452, B1917_3580, B1917_1838, B1917_1877, B1917_3397, B1917_0334.
Delta1-Piperideine-2-carboxylate => L-Pipecolate. L-Pipecolate + NADP+ <=> Delta1-Piperideine-2-carboxylate + NADPH + H+ (R02203, EC 1.5.1.21). Catalysed by delta1-piperideine-2-carboxylate reductase: B1917_1338.
[Dihydrolipoyllysine-residue succinyltransferase] S-glutaryldihydrolipoyllysine => Glutaryl-CoA. Glutaryl-CoA + Enzyme N6-(dihydrolipoyl)lysine <=> CoA + [Dihydrolipoyllysine-residue succinyltransferase] S-glutaryldihydrolipoyllysine (R02571, EC 2.3.1.61). Catalysed by 2-oxoglutarate dehydrogenase E2 component (dihydrolipoamide succinyltransferase): odhB (B1917_2722).
Enzyme N6-(dihydrolipoyl)lysine => Enzyme N6-(lipoyl)lysine. Enzyme N6-(dihydrolipoyl)lysine + NAD+ <=> Enzyme N6-(lipoyl)lysine + NADH + H+ (R07618, EC 1.8.1.4). Catalysed by dihydrolipoyl dehydrogenase: odhL (B1917_2721), lpdA (B1917_2852), lpdA (B1917_3438), B1917_2106.
D-Lysine <=> 6-Amino-2-oxohexanoate. D-Lysine + 2-Oxo acid <=> 6-Amino-2-oxohexanoate + D-Amino acid (R02851, EC 2.6.1.21). Catalysed by D-alanine transaminase: B1917_0108, B1917_3054.
4-Trimethylammoniobutanal => 4-Trimethylammoniobutanoate. 4-Trimethylammoniobutanal + NAD+ + H2O <=> 4-Trimethylammoniobutanoate + NADH + H+ (R03283, EC 1.2.1.3). Catalysed by aldehyde dehydrogenase (NAD+): B1917_3598.
